updated_calvin_cycle (AzizBenA/iABA974_SoF1_GEM): PHAs Metabolism
Organism: an organism or community that the file does not name
86 reactions and 4 genes.
The model file names no subsystems; reactions are grouped by the subsystem or pathway that their identifiers have in BiGG, VMH, KEGG or MetaCyc, so a group may be only a fragment of its pathway.

- (R)-3-Hydroxytetradecanoyl-[acyl-carrier protein] + CoA <-> Acyl carrier protein + (R)-3-hydroxytetradecanoyl-coa in the cytosol. 3 Hydroxyacyl ACPCoA Transacylase, no gene assigned. MetaNetX MNXR94872.
- (R)-3-hydroxytetradecanoyl-coa <-> H2O + Trans-Tetradec-2-enoyl-CoA in the cytosol. 3 hydroxyacyl Coa dehydratase   3R  3 hydroxytetradecanoyl CoA, encoded by AAFOLC_13640.
- (R)-3-hydroxytetradecanoyl-coa + H2O -> 3 Hydroxytetradecanoic acid + CoA + H+ in the cytosol. R hydroxy acyl CoA thioesterase  C140, encoded by AAFOLC_00890.
- 3 Hydroxytetradecanoic acid + ATP + CoA -> (R)-3-hydroxytetradecanoyl-coa + AMP + Diphosphate in the cytosol. R 3 Hydroxyacid Acyl CoA Synthetase  C140, no gene assigned.
- 3-Oxotetradecanoyl-CoA + H+ + NADPH <-> (R)-3-hydroxytetradecanoyl-coa + NADP+ in the cytosol. 3R  3 Hydroxyacyl CoANADP oxidoreductase (EC 1.1.1.36), encoded by AAFOLC_09690. MetaNetX MNXR104022.
- 3 Hydroxy 4 acetylthiobutanyl CoA + H2O -> 3 Hydroxy 4 acetylthiobutanoic acid + CoA + H+ in the cytosol. 3 Hydroxy 4 Acetylthiobutanoyl CoA Hydrolase, encoded by AAFOLC_00890.
- 3 Hydroxpypentoyl CoA <-> H2O + Pent-2-enoyl-CoA in the cytosol. 3 hydroxyacyl Coa dehydratase   3R  3 hydroxypentanoyl CoA, encoded by AAFOLC_09565 or AAFOLC_13640.
- 3 Hydroxpypentoyl CoA + H2O -> 3 Hydroxypentanoic acid + CoA + H+ in the cytosol. R hydroxy acyl CoA thioesterase  C50, encoded by AAFOLC_00890.
- 3-Oxodecanoyl-CoA + H+ + NADPH <-> (R)-Hydroxydecanoyl-CoA + NADP+ in the cytosol. 3R  3 Hydroxyacyl CoANADP oxidoreductase (EC 1.1.1.36), encoded by AAFOLC_09690. MetaNetX MNXR104020.
- (R)-Hydroxydecanoyl-CoA <-> Trans-Dec-2-enoyl-CoA + H2O in the cytosol. 3 hydroxyacyl Coa dehydratase   3R  3 hydroxydecanoyl CoA, encoded by AAFOLC_13640.
- (R)-Hydroxydecanoyl-CoA + H2O -> 3 hydroxydecanoic acid + CoA + H+ in the cytosol. R hydroxy acyl CoA thioesterase  C100, encoded by AAFOLC_00890.
- 3 hydroxydecanoic acid + ATP + CoA -> (R)-Hydroxydecanoyl-CoA + AMP + Diphosphate in the cytosol. R 3 Hydroxyacid Acyl CoA Synthetase  C100, no gene assigned.
- 3 oxo 4Z decenoyl CoA + H+ + NADPH <-> 3 Hydroxy 4Z decenoyl CoA + NADP+ in the cytosol. 3R  3 Hydroxyacyl CoANADP oxidoreductase, encoded by AAFOLC_09690.
- 3 Hydroxy 4Z decenoyl CoA <-> 2 trans 4 cis decadienoyl CoA + H2O in the cytosol. 3 hydroxyacyl Coa dehydratase   R  3 hydroxy  4Z  decenyl CoA, encoded by AAFOLC_13640.
- 3 Hydroxy 4Z decenoyl CoA + H2O -> 3 Hydroxy 4Z decenic acid + CoA + H+ in the cytosol. R hydroxy phenyl acyl CoA thioesterase  C101, encoded by AAFOLC_00890.
- 3 Hydroxy 4Z decenic acid + ATP + CoA -> 3 Hydroxy 4Z decenoyl CoA + AMP + Diphosphate in the cytosol. R 3 Hydroxyacid Acyl CoA Synthetase  C101, no gene assigned.
- 3-Oxododecanoyl-CoA + H+ + NADPH <-> (R)-3-Hydroxydodecanoyl-CoA + NADP+ in the cytosol. R  Hydroxyacyl CoANADP oxidoreductase, encoded by AAFOLC_09690. Rhea 45848, 45849; MetaNetX MNXR104021.
- (R)-3-Hydroxydodecanoyl-CoA <-> Trans-Dodec-2-enoyl-CoA + H2O in the cytosol. 3 hydroxyacyl Coa dehydratase   3R  3 hydroxydodecanoyl CoA, encoded by AAFOLC_13640.
- (R)-3-Hydroxydodecanoyl-CoA + H2O -> 3 Hydroxydodecanoic acid + CoA + H+ in the cytosol. R hydroxy acyl CoA thioesterase  C120, encoded by AAFOLC_00890.
- 3 Hydroxydodecanoic acid + ATP + CoA -> (R)-3-Hydroxydodecanoyl-CoA + AMP + Diphosphate in the cytosol. R 3 Hydroxyacid Acyl CoA Synthetase  C120, no gene assigned.
- 3 oxo 5Z dodedecenyl CoA + H+ + NADPH <-> (R)-Hydroxydodecanoyl-5-en-CoA + NADP+ in the cytosol. R  Hydroxyacyl CoANADP oxidoreductase, encoded by AAFOLC_09690.
- (R)-Hydroxydodecanoyl-5-en-CoA <-> Trans cis dodedeca 2 5 dienoyl CoA + H2O in the cytosol. 3 hydroxyacyl Coa dehydratase   3R  3 hydroxy  5Z  dodedecenyl CoA, encoded by AAFOLC_13640.
- (R)-Hydroxydodecanoyl-5-en-CoA + H2O -> 3 Hydroxydodecanoic 5 en acid + CoA + H+ in the cytosol. R hydroxy acyl CoA thioesterase  C121, encoded by AAFOLC_00890.
- 3 Hydroxydodecanoic 5 en acid + ATP + CoA -> (R)-Hydroxydodecanoyl-5-en-CoA + AMP + Diphosphate in the cytosol. R 3 Hydroxyacid Acyl CoA Synthetase  C121, no gene assigned.
- 3 oxo 6Z dodedecenyl CoA + H+ + NADPH <-> 3 hydroxy 6Z dodedecenyl CoA + NADP+ in the cytosol. R  Hydroxyacyl CoANADP oxidoreductase, encoded by AAFOLC_09690.
- 3 hydroxy 6Z dodedecenyl CoA <-> Trans cis dodedec 2 6 dienoyl CoA + H2O in the cytosol. 3 hydroxyacyl Coa dehydratase   R  3 hydroxy  6Z  dodedecenyl CoA, encoded by AAFOLC_13640.
- 3 hydroxy 6Z dodedecenyl CoA + H2O -> 3 Hydroxydodecanoic 6 en acid + CoA + H+ in the cytosol. R hydroxy acyl CoA thioesterase  C121d6, encoded by AAFOLC_00890.
- 3 Hydroxydodecanoic 6 en acid + ATP + CoA -> 3 hydroxy 6Z dodedecenyl CoA + AMP + Diphosphate in the cytosol. R 3 Hydroxyacid Acyl CoA Synthetase  C121d6, no gene assigned.
- 3 oxo 5Z tetradecenyl CoA + H+ + NADPH <-> 3 hydroxy 5Z tetradecenyl CoA + NADP+ in the cytosol. R  Hydroxyacyl CoANADP oxidoreductase, encoded by AAFOLC_09690.
- 3 hydroxy 5Z tetradecenyl CoA <-> H2O + Trans cis tetradeca 2 5 dienoyl CoA in the cytosol. 3 hydroxyacyl Coa dehydratase   3R  3 hydroxy  5Z  tetradecenyl CoA, encoded by AAFOLC_13640.
- 3 hydroxy 5Z tetradecenyl CoA + H2O -> 3 hydroxy 5Z tetradecenic acid + CoA + H+ in the cytosol. R hydroxy acyl CoA thioesterase  C141, encoded by AAFOLC_00890.
- 3 hydroxy 5Z tetradecenic acid + ATP + CoA -> 3 hydroxy 5Z tetradecenyl CoA + AMP + Diphosphate in the cytosol. R 3 Hydroxyacid Acyl CoA Synthetase  C141, no gene assigned.
- 3 oxo 7Z tetradecenyl CoA + H+ + NADPH <-> (R)-3-hydroxy-cis-myristol-7-eoyl-CoA + NADP+ in the cytosol. R  Hydroxyacyl CoANADP oxidoreductase, encoded by AAFOLC_09690.
- (R)-3-hydroxy-cis-myristol-7-eoyl-CoA <-> H2O + Trans cis tetradeca 2 7 dienoyl CoA in the cytosol. 3 hydroxyacyl Coa dehydratase   3R  3 hydroxy  7Z  tetradecenyl CoA, encoded by AAFOLC_13640.
- (R)-3-hydroxy-cis-myristol-7-eoyl-CoA + H2O -> 3 hydroxy cis myristol 7 en + CoA + H+ in the cytosol. R hydroxy acyl CoA thioesterase  C141, encoded by AAFOLC_00890.
- 3 hydroxy cis myristol 7 en + ATP + CoA -> (R)-3-hydroxy-cis-myristol-7-eoyl-CoA + AMP + Diphosphate in the cytosol. R 3 Hydroxyacid Acyl CoA Synthetase  C141, no gene assigned.
- 3 oxo 5Z 8Z tetradec dienyl CoA + H+ + NADPH <-> 3 hydroxy 5Z 8Z tetradecedienyl CoA + NADP+ in the cytosol. R  Hydroxyacyl CoANADP oxidoreductase, encoded by AAFOLC_09690.
- 3 hydroxy 5Z 8Z tetradecedienyl CoA <-> H2O + Trans cis cis tetradec 2 5 8 trienoyl CoA in the cytosol. 3 hydroxyacyl Coa dehydratase   3R  3 hydroxy 5Z 8Z  tetradecedienyl CoA, encoded by AAFOLC_13640.
- 3 hydroxy 5Z 8Z tetradecedienyl CoA + H2O -> 3 hydroxy 5Z 8Z tetradecedienic acid + CoA + H+ in the cytosol. R hydroxy acyl CoA thioesterase  C142, encoded by AAFOLC_00890.
- 3-Oxohexanoyl-CoA + H+ + NADPH <-> (R)-Hydroxyhexanoyl-CoA + NADP+ in the cytosol. 3R  3 Hydroxyacyl CoANADP oxidoreductase (EC 1.1.1.36), encoded by AAFOLC_09690. MetaNetX MNXR104023.
- (R)-Hydroxyhexanoyl-CoA <-> H2O + Trans-Hex-2-enoyl-CoA in the cytosol. 3 hydroxyacyl Coa dehydratase   3R  3 hydroxyhexanoyl CoA, encoded by AAFOLC_09565 or AAFOLC_13640.
- (R)-Hydroxyhexanoyl-CoA + H2O -> 3 hydroxyhexanoic acid + CoA + H+ in the cytosol. R hydroxy acyl CoA thioesterase  C60, encoded by AAFOLC_00890.
- 3 hydroxyhexanoic acid + ATP + CoA -> (R)-Hydroxyhexanoyl-CoA + AMP + Diphosphate in the cytosol. R 3 Hydroxyacid Acyl CoA Synthetase  C60, no gene assigned.
- 3 oxoheptanoyl CoA + H+ + NADPH <-> 3 Hydroxyheptanoyl CoA + NADP+ in the cytosol. 3R  3 Hydroxyacyl CoANADP oxidoreductase, encoded by AAFOLC_09690.
- 3 Hydroxyheptanoyl CoA <-> H2O + Hep 2 enoyl CoA in the cytosol. 3 hydroxyacyl Coa dehydratase   3R  3 hydroxyheptanoyl CoA, encoded by AAFOLC_09565 or AAFOLC_13640.
- 3 Hydroxyheptanoyl CoA + H2O -> 3 hydroxyheptanoic acid + CoA + H+ in the cytosol. R hydroxy acyl CoA thioesterase  C70, encoded by AAFOLC_00890.
- 3-Oxooctanoyl-CoA + H+ + NADPH <-> (R)-Hydroxyoctanoyl-CoA + NADP+ in the cytosol. 3R  3 Hydroxyacyl CoANADP oxidoreductase (EC 1.1.1.36), encoded by AAFOLC_09690. MetaNetX MNXR104024.
- (R)-Hydroxyoctanoyl-CoA <-> H2O + Trans-Oct-2-enoyl-CoA in the cytosol. 3 hydroxyacyl Coa dehydratase   3R  3 hydroxyoctanoyl CoA, encoded by AAFOLC_09565 or AAFOLC_13640.
- (R)-Hydroxyoctanoyl-CoA + H2O -> 3 hydroxyoctanoic acid + CoA + H+ in the cytosol. R hydroxy acyl CoA thioesterase  C80, encoded by AAFOLC_00890.
- 3 hydroxyoctanoic acid + ATP + CoA -> (R)-Hydroxyoctanoyl-CoA + AMP + Diphosphate in the cytosol. R 3 Hydroxyacid Acyl CoA Synthetase  C80, no gene assigned.
- 3 Oxononanoyl CoA + H+ + NADPH <-> 3 Hydroxynonanoyl CoA + NADP+ in the cytosol. 3R  3 Hydroxyacyl CoANADP oxidoreductase, encoded by AAFOLC_09690.
- 3 Hydroxynonanoyl CoA <-> H2O + Nona 2 enoyl CoA in the cytosol. 3 hydroxyacyl Coa dehydratase   3R  3 hydroxynonanoyl CoA, encoded by AAFOLC_09565 or AAFOLC_13640.
- 3 Hydroxynonanoyl CoA + H2O -> 3 hydroxynonanoic acid + CoA + H+ in the cytosol. R hydroxy acyl CoA thioesterase  C90, encoded by AAFOLC_00890.
- 3 Oxophenyldecanoyl CoA + H+ + NADPH <-> 3 Hydroxyphenyldecanoyl CoA + NADP+ in the cytosol. R  Hydroxyacyl CoANADP oxidoreductase, encoded by AAFOLC_09690.
- 3 Hydroxyphenyldecanoyl CoA <-> H2O + Phenyl deca 2 enoyl CoA in the cytosol. 3 hydroxyacyl Coa dehydratase   3R  3 hydroxyphenyldecanoyl CoA, encoded by AAFOLC_13640.
- 3 Hydroxyphenyldecanoyl CoA + H2O -> 3 Hydroxy 10 phenyldecanoic acid + CoA + H+ in the cytosol. R hydroxy phenyl acyl CoA thioesterase  Phenyl C100, encoded by AAFOLC_00890.
- 3 Oxophenylbutanoyl CoA + H+ + NADPH <-> 3 Hydroxyphenylbutanoyl CoA + NADP+ in the cytosol. R  Hydroxyacyl CoANADP oxidoreductase, encoded by AAFOLC_09690.
- 3 Hydroxyphenylbutanoyl CoA <-> H2O + 4 Phenyl but 2 enoyl CoA in the cytosol. 3 hydroxyacyl Coa dehydratase   3R  3 hydroxyphenylbutanoyl CoA, encoded by AAFOLC_13640.
- 3 Hydroxyphenylbutanoyl CoA + H2O -> 3 Hydroxyphenylbutanoic acid + CoA + H+ in the cytosol. R hydroxy phenyl acyl CoA thioesterase  Phenyl C40, encoded by AAFOLC_00890.
- 3 Oxophenylpentanoyl CoA + H+ + NADPH <-> 3 Hydroxyphenylpentanoyl CoA + NADP+ in the cytosol. R  Hydroxyacyl CoANADP oxidoreductase, encoded by AAFOLC_09690.
- 3 Hydroxyphenylpentanoyl CoA <-> H2O + Phenyl pent 2 enoyl CoA in the cytosol. 3 hydroxyacyl Coa dehydratase   3R  3 hydroxyphenylpentanoyl CoA, encoded by AAFOLC_09565 or AAFOLC_13640.
- 3 Hydroxyphenylpentanoyl CoA + H2O -> 3 Hydroxy 5 phenylpentanoic acic + CoA + H+ in the cytosol. R hydroxy phenyl acyl CoA thioesterase  Phenyl C50, encoded by AAFOLC_00890.
- 3 Hydroxy 5 phenylpentanoic acic + ATP + CoA -> 3 Hydroxyphenylpentanoyl CoA + AMP + Diphosphate in the cytosol. R 3 Hydroxyacid Acyl CoA Synthetase  Phenyl C50, no gene assigned.
- 3 Oxophenylhexanoyl CoA + H+ + NADPH <-> 3 Hydroxyphenylhexanoyl CoA + NADP+ in the cytosol. R  Hydroxyacyl CoANADP oxidoreductase, encoded by AAFOLC_09690.
- 3 Hydroxyphenylhexanoyl CoA <-> H2O + Phenyl hexa 2 enoyl CoA in the cytosol. 3 hydroxyacyl Coa dehydratase   3R  3 hydroxyphenylhexanoyl CoA, encoded by AAFOLC_09565 or AAFOLC_13640.
- 3 Hydroxyphenylhexanoyl CoA + H2O -> 3 Hydroxy 6 phenylhexanoic acid + CoA + H+ in the cytosol. R hydroxy phenyl acyl CoA thioesterase  Phenyl C60, encoded by AAFOLC_00890.
- 3 Hydroxy 6 phenylhexanoic acid + ATP + CoA -> 3 Hydroxyphenylhexanoyl CoA + AMP + Diphosphate in the cytosol. R 3 Hydroxyacid Acyl CoA Synthetase  Phenyl C60, no gene assigned.
- 3 Oxophenylheptanoyl CoA + H+ + NADPH <-> 3 Hydroxyphenylheptanoyl CoA + NADP+ in the cytosol. R  Hydroxyacyl CoANADP oxidoreductase, encoded by AAFOLC_09690.
- 3 Hydroxyphenylheptanoyl CoA <-> H2O + Phenyl hepta 2 enoyl CoA in the cytosol. 3 hydroxyacyl Coa dehydratase   3R  3 hydroxyphenylheptanoyl CoA, encoded by AAFOLC_09565 or AAFOLC_13640.
- 3 Hydroxyphenylheptanoyl CoA + H2O -> 3 Hydroxy 7 phenylheptanoic acid + CoA + H+ in the cytosol. R hydroxy phenyl acyl CoA thioesterase  Phenyl C70, encoded by AAFOLC_00890.
- 3 Oxophenyloctanoyl CoA + H+ + NADPH <-> 3 Hydroxyphenyloctanoyl CoA + NADP+ in the cytosol. R  Hydroxyacyl CoANADP oxidoreductase, encoded by AAFOLC_09690.
- 3 Hydroxyphenyloctanoyl CoA <-> H2O + Phenyl octa 2 enoyl CoA in the cytosol. 3 hydroxyacyl Coa dehydratase   3R  3 hydroxyphenyloctanoyl CoA, encoded by AAFOLC_09565 or AAFOLC_13640.
- 3 Hydroxyphenyloctanoyl CoA + H2O -> 3 Hydroxy 8 phenyloctanoic acid + CoA + H+ in the cytosol. R hydroxy phenyl acyl CoA thioesterase  Phenyl C80, encoded by AAFOLC_00890.
- 3 Oxophenylnonanoyl CoA + H+ + NADPH <-> 3 Hydroxyphenylnonanoyl CoA + NADP+ in the cytosol. R  Hydroxyacyl CoANADP oxidoreductase, encoded by AAFOLC_09690.
- 3 Hydroxyphenylnonanoyl CoA <-> H2O + Phenyl nona 2 enoyl CoA in the cytosol. 3 hydroxyacyl Coa dehydratase   3R  3 hydroxyphenylnonanoyl CoA, encoded by AAFOLC_09565 or AAFOLC_13640.
- 3 Hydroxyphenylnonanoyl CoA + H2O -> 3 Hydroxy 9 phenylnonanoic acid + CoA + H+ in the cytosol. R hydroxy phenyl acyl CoA thioesterase  Phenyl C90, encoded by AAFOLC_00890.
- 3 Oxo 6 acetylthiohexanoyl CoA + H+ + NADPH <-> 3 Hydroxy 6 acetylthiohexanoyl CoA + NADP+ in the cytosol. R  Hydroxyacyl CoANADP oxidoreductase, encoded by AAFOLC_09690.
- 3 Hydroxy 6 acetylthiohexanoyl CoA <-> 6 acetylthiohex 2 enoyl CoA + H2O in the cytosol. 3 hydroxyacyl Coa dehydratase   3R  3 hydroxy 6 acetylthiohexanoyl CoA, encoded by AAFOLC_09565 or AAFOLC_13640.
- 3 Hydroxy 6 acetylthiohexanoyl CoA + H2O -> 3 Hydroxy 6acetylthiohexanoic acid + CoA + H+ in the cytosol. R hydroxy acetylthio acyl CoA thioesterase  Acetylthio C60, encoded by AAFOLC_00890.
- 3 Hydroxy 6acetylthiohexanoic acid + ATP + CoA -> 3 Hydroxy 6 acetylthiohexanoyl CoA + AMP + Diphosphate in the cytosol. R 3 Hydroxyacid Acyl CoA Synthetase  Acetylthio C60, no gene assigned.
- 3 Hydroxyhexadecanoic acid + ATP + CoA -> 3 Hydroxyhexadecanoyl CoA + AMP + Diphosphate in the cytosol. R 3 Hydroxyacid Acyl CoA Synthetase  C160, no gene assigned.
- 3 Hydroxyhexadecanoyl CoA <-> H2O + Trans-Hexadec-2-enoyl-CoA in the cytosol. 3 hydroxyacyl Coa dehydratase   3R  3 hydroxyhexadecanoyl CoA, encoded by AAFOLC_13640.
- 3 Hydroxyhexadecanoyl CoA + H2O -> 3 Hydroxyhexadecanoic acid + CoA + H+ in the cytosol. R hydroxy acyl CoA thioesterase  C160, encoded by AAFOLC_00890.
- 3 Hydroxy 4 acetylthiobutanoic acid + ATP + CoA -> 3 Hydroxy 4 acetylthiobutanyl CoA + AMP + Diphosphate in the cytosol. R 3 Hydroxyacid Acyl CoA Synthetase  Acetylthio C40, no gene assigned.
- 3 Hydroxy 4 acetylthiobutanyl CoA <-> 4 acetylthiobut 2 enoyl CoA + H2O in the cytosol. 3 hydroxyacyl Coa dehydratase   3R  3 hydroxy 4 acetylthiobutanoyl CoA, encoded by AAFOLC_13640.
- 3 Hydroxy 4 acetylthiobutanyl CoA + H2O -> 3 Hydroxy 4 acetylthiobutanoic acid + CoA + H+ in the cytosol. R hydroxy acetylthio acyl CoA thioesterase  Acetylthio C40, encoded by AAFOLC_00890.

Genes: AAFOLC_00890, AAFOLC_09565, AAFOLC_13640, AAFOLC_09690